Achromobacter xylosoxidans GCA_001299035.1 (cristalzucsd/Achromobacter_xylosoxidans): Membrane Lipid Metabolism
Organism: Achromobacter xylosoxidans
43 reactions and 40 genes.
The model file names no subsystems; reactions are grouped by the subsystem or pathway that their identifiers have in BiGG, VMH, KEGG or MetaCyc, so a group may be only a fragment of its pathway.

reaction | equation | compartment | EC | gene rule | PMID
Acyl-CoA dehydrogenase (octadecanoyl-CoA) | Stearoyl-CoA (n-C18:0CoA) + FAD <-> FADH2 + Trans-Octadec-2-enoyl-CoA | cytoplasm | - | G_CUI26772__46__1 | -
3-hydroxyacyl-CoA dehydratase (3-hydroxyoctadecanoyl-CoA) | (S)-3-Hydroxyoctadecanoyl-CoA <-> Trans-Octadec-2-enoyl-CoA + H2O | cytoplasm | 4.2.1.134, 4.2.1.17 | G_CUJ24750__46__1 or G_CUJ24773__46__1 or G_CUJ75054__46__1 or G_CUJ62076__46__1 or G_CUJ35840__46__1 or G_CUJ58327__46__1 or G_CUI65405__46__1 or G_CUJ74006__46__1 or G_CUI41770__46__1 or G_CUI26722__46__1 or G_CUI26412__46__1 or G_CUI72571__46__1 | -
3-cis-2-trans-enoyl-CoA isomerase | Octadecenoyl-CoA (n-C18:1CoA) <-> Trans-Octadec-2-enoyl-CoA | cytoplasm | 5.3.3.8 | G_CUI26722__46__1 | -
Acyl-CoA dehydrogenase (dodecanoyl-CoA) | Dodecanoyl-CoA (n-C12:0CoA) + FAD <-> FADH2 + Trans-Dodec-2-enoyl-CoA | cytoplasm | 1.3.99.3, 1.3.99.-, 1.3.3.6, 1.3.8.8, 1.3.8.7 | G_CUJ35802__46__1 or G_CUJ74028__46__1 or G_CUJ64632__46__1 | -
3-hydroxyacyl-CoA dehydratase (3-hydroxydodecanoyl-CoA) | (S)-3-Hydroxydodecanoyl-CoA <-> H2O + Trans-Dodec-2-enoyl-CoA | cytoplasm | 4.2.1.17, 4.2.1.74 | G_CUJ24750__46__1 or G_CUJ24773__46__1 or G_CUJ75054__46__1 or G_CUJ62076__46__1 or G_CUJ35840__46__1 or G_CUJ58327__46__1 or G_CUI65405__46__1 or G_CUJ74006__46__1 or G_CUI41770__46__1 or G_CUI26722__46__1 or G_CUI26412__46__1 or G_CUI72571__46__1 | -
Acyl-CoA dehydrogenase (octanoyl-CoA) | Octanoyl-CoA (n-C8:0CoA) + FAD <-> FADH2 + Trans-Oct-2-enoyl-CoA | cytoplasm | 1.3.99.3, 1.3.99.-, 1.3.3.6, 1.3.8.8, 1.3.8.7 | G_CUJ35802__46__1 or G_CUJ74028__46__1 or G_CUJ64632__46__1 | -
3-hydroxyacyl-CoA dehydratase (3-hydroxyoctanoyl-CoA) | (S)-3-Hydroxyoctanoyl-CoA <-> H2O + Trans-Oct-2-enoyl-CoA | cytoplasm | 4.2.1.17, 4.2.1.74 | G_CUJ24750__46__1 or G_CUJ24773__46__1 or G_CUJ24773__46__1 or G_CUJ75054__46__1 or G_CUJ75054__46__1 or G_CUJ75054__46__1 or G_CUJ58327__46__1 or G_CUJ58327__46__1 or G_CUJ74006__46__1 or G_CUI26722__46__1 or G_CUI26685__46__1 or G_CUI26412__46__1 or G_CUI72571__46__1 | -
Acyl-CoA dehydrogenase (hexanoyl-CoA) | Hexanoyl-CoA (n-C6:0CoA) + FAD <-> FADH2 + Trans-Hex-2-enoyl-CoA | cytoplasm | 1.3.99.3 | G_CUI26772__46__1 | -
3-hydroxyacyl-CoA dehydratase (3-hydroxyhexanoyl-CoA) | (S)-3-Hydroxyhexanoyl-CoA <-> Trans-Hex-2-enoyl-CoA + H2O | cytoplasm | 4.2.1.17, 4.2.1.74 | G_CUJ24750__46__1 or G_CUJ24773__46__1 or G_CUJ24773__46__1 or G_CUJ75054__46__1 or G_CUJ75054__46__1 or G_CUJ75054__46__1 or G_CUJ58327__46__1 or G_CUJ58327__46__1 or G_CUJ74006__46__1 or G_CUI26722__46__1 or G_CUI26685__46__1 or G_CUI26412__46__1 or G_CUI72571__46__1 | -
Acyl-CoA dehydrogenase (decanoyl-CoA) | Decanoyl-CoA (n-C10:0CoA) + FAD <-> FADH2 + Trans-Dec-2-enoyl-CoA | cytoplasm | 1.3.99.3 | G_CUI26772__46__1 | -
3-hydroxyacyl-CoA dehydratase (3-hydroxydecanoyl-CoA) | (S)-3-Hydroxydecanoyl-CoA <-> Trans-Dec-2-enoyl-CoA + H2O | cytoplasm | 4.2.1.17, 4.2.1.74 | - | -
Acyl-CoA dehydrogenase (tetradecanoyl-CoA) | Tetradecanoyl-CoA (n-C14:0CoA) + FAD <-> FADH2 + Trans-Tetradec-2-enoyl-CoA | cytoplasm | 1.3.99.3, 1.3.8.9, 1.3.99.-, 1.3.3.6, 1.3.8.8, 1.3.8.7 | G_CUJ35802__46__1 or G_CUJ74028__46__1 or G_CUJ64632__46__1 | -
3-hydroxyacyl-CoA dehydratase (3-hydroxytetradecanoyl-CoA) | (S)-3-Hydroxytetradecanoyl-CoA <-> H2O + Trans-Tetradec-2-enoyl-CoA | cytoplasm | 4.2.1.17, 4.2.1.74 | - | -
3-cis-2-trans-enoyl-CoA isomerase | Tetradecenoyl-CoA (n-C14:1CoA) <-> Trans-Tetradec-2-enoyl-CoA | cytoplasm | 5.3.3.8 | G_CUI26722__46__1 | -
3-hydroxyacyl-CoA dehydrogenase (3-oxooctadecanoyl-CoA), peroxisomal | H+ + 3-Oxooctadecanoyl-CoA + NADH <-> (S)-3-Hydroxyoctadecanoyl-CoA + NAD+ | cytoplasm | 1.1.1.35 | G_CUJ24889__46__1 or G_CUJ58106__46__1 or G_CUI26685__46__1 or G_CUJ63999__46__1 | -
Acetyl-CoA acyltransferase (hexadecanoyl-CoA), (r) | 3-Oxooctadecanoyl-CoA + CoA <-> Acetyl-CoA + Palmitoyl-CoA (n-C16:0CoA) | cytoplasm | - | G_CUI26739__46__1 or G_CUI38500__46__1 | -
Acetyl-CoA carboxylase | Acetyl-CoA + ATP + Bicarbonate -> H+ + ADP + Phosphate + Malonyl CoA | cytoplasm | 6.4.1.2 | (G_CUJ07905__46__1 and G_CUJ48307__46__1) or G_CUJ44990__46__1 or G_CUI92505__46__1 | -
Malonyl-CoA-ACP transacylase | Malonyl CoA + Acyl carrier protein <-> Malonyl-[acyl-carrier protein] + CoA | cytoplasm | 2.3.1.85, 2.3.1.86, 2.3.1.0, 2.3.1.39, 2.3.1.- | G_CUJ07532__46__1 | -
Beta-ketoacyl-ACP synthase | H+ + Acetyl-ACP + Malonyl-[acyl-carrier protein] -> Acetoacetyl-ACP + CO2 + Acyl carrier protein | cytoplasm | 2.3.1.180, 2.3.1.85, 2.3.1.86, 2.3.1.179, 2.3.1.-, 2.3.1.41 | G_CUJ07453__46__1 | -
Acetyl-CoA ACP transacylase | Acetyl-CoA + Acyl carrier protein <-> Acetyl-ACP + CoA | cytoplasm | 2.3.1.180, 2.3.1.85, 2.3.1.86, 2.3.1.179, 2.3.1.-, 2.3.1.38, 2.3.1.41 | G_CUJ07453__46__1 or G_CUJ07557__46__1 or G_CUJ56246__46__1 | -
Malonyl-ACP decarboxylase | H+ + Malonyl-[acyl-carrier protein] -> Acetyl-ACP + CO2 | cytoplasm | 4.1.1.87 | G_CUJ07453__46__1 | -
Beta-ketoacyl-ACP synthase (2) | H+ + Acetyl-CoA + Malonyl-[acyl-carrier protein] -> Acetoacetyl-ACP + CoA + CO2 | cytoplasm | 2.3.1.180 | G_CUJ07557__46__1 | -
Acetyl-CoA C-acyltransferase (tetradecanoyl-CoA) (r) | Acetyl-CoA + Tetradecanoyl-CoA (n-C14:0CoA) <-> 3-Oxohexadecanoyl-CoA + CoA | cytoplasm | 2.3.1.9, 2.3.1.16, 2.3.1.155 | G_CUI90008__46__1 or G_CUJ58756__46__1 or G_CUJ74016__46__1 or G_CUI33312__46__1 or G_CUI33131__46__1 or G_CUI26739__46__1 or G_CUI26667__46__1 or G_CUJ64644__46__1 or G_CUI38500__46__1 | -
3-hydroxyacyl-CoA dehydrogenase (3-oxohexadecanoyl-CoA) | 3-Oxohexadecanoyl-CoA + H+ + NADH <-> NAD+ + (S)-3-Hydroxyhexadecanoyl-CoA | cytoplasm | 1.1.1.35, 1.1.1.211 | G_CUJ24889__46__1 or G_CUJ58106__46__1 or G_CUJ74006__46__1 or G_CUJ74006__46__1 or G_CUI26685__46__1 or G_CUJ63999__46__1 | -
3-hydroxyacyl-CoA dehydratase (3-hydroxyhexadecanoyl-CoA) | (S)-3-Hydroxyhexadecanoyl-CoA <-> H2O + Trans-Hexadec-2-enoyl-CoA | cytoplasm | 4.2.1.17, 4.2.1.74 | G_CUI26722__46__1 | -
Acyl-CoA dehydrogenase (hexadecanoyl-CoA) | Palmitoyl-CoA (n-C16:0CoA) + FAD <-> FADH2 + Trans-Hexadec-2-enoyl-CoA | cytoplasm | 1.3.99.3, 1.3.8.9, 1.3.99.-, 1.3.3.6, 1.3.8.8, 1.3.8.7 | G_CUJ35802__46__1 or G_CUJ74028__46__1 or G_CUJ64632__46__1 | -
3-cis-2-trans-enoyl-CoA isomerase | Hexadecenoyl-CoA (n-C16:1CoA) <-> Trans-Hexadec-2-enoyl-CoA | cytoplasm | 5.3.3.8 | G_CUI26722__46__1 | -
Acetyl-CoA C-acyltransferase (butanoyl-CoA) (r) | Acetyl-CoA + Butanoyl-CoA <-> 3-Oxohexanoyl-CoA + CoA | cytoplasm | 2.3.1.9, 2.3.1.16 | G_CUI90008__46__1 or G_CUJ58756__46__1 or G_CUJ74016__46__1 or G_CUI33312__46__1 or G_CUI33131__46__1 or G_CUI26739__46__1 or G_CUI26667__46__1 or G_CUJ64644__46__1 or G_CUI38500__46__1 | -
3-hydroxyacyl-CoA dehydrogenase (3-oxohexanoyl-CoA) | H+ + 3-Oxohexanoyl-CoA + NADH <-> NAD+ + (S)-3-Hydroxyhexanoyl-CoA | cytoplasm | 1.1.1.35, 1.1.1.211 | G_CUJ24889__46__1 or G_CUJ58106__46__1 or G_CUI26685__46__1 or G_CUJ63999__46__1 | -
Acetyl-CoA C-acyltransferase (hexanoyl-CoA) (r) | Acetyl-CoA + Hexanoyl-CoA (n-C6:0CoA) <-> 3-Oxooctanoyl-CoA + CoA | cytoplasm | 2.3.1.9 | G_CUI38500__46__1 | -
3-hydroxyacyl-CoA dehydrogenase (3-oxooctanoyl-CoA) | H+ + 3-Oxooctanoyl-CoA + NADH <-> NAD+ + (S)-3-Hydroxyoctanoyl-CoA | cytoplasm | 1.1.1.35, 1.1.1.211 | G_CUJ24889__46__1 or G_CUJ58106__46__1 or G_CUJ74006__46__1 or G_CUI26722__46__1 or G_CUI26685__46__1 or G_CUJ63999__46__1 | -
Acetyl-CoA C-acyltransferase (octanoyl-CoA) (r) | Acetyl-CoA + Octanoyl-CoA (n-C8:0CoA) <-> 3-Oxodecanoyl-CoA + CoA | cytoplasm | 2.3.1.9, 2.3.1.16 | G_CUI90008__46__1 or G_CUJ58756__46__1 or G_CUJ74016__46__1 or G_CUI33312__46__1 or G_CUI33131__46__1 or G_CUI26739__46__1 or G_CUI26667__46__1 or G_CUJ64644__46__1 or G_CUI38500__46__1 | -
3-hydroxyacyl-CoA dehydrogenase (3-oxodecanoyl-CoA) | H+ + 3-Oxodecanoyl-CoA + NADH <-> NAD+ + (S)-3-Hydroxydecanoyl-CoA | cytoplasm | 1.1.1.35, 1.1.1.211 | G_CUJ24889__46__1 or G_CUJ58106__46__1 or G_CUJ74006__46__1 or G_CUJ74006__46__1 or G_CUI26685__46__1 or G_CUJ63999__46__1 | -
Acetyl-CoA C-acyltransferase (decanoyl-CoA) (r) | Acetyl-CoA + Decanoyl-CoA (n-C10:0CoA) <-> 3-Oxododecanoyl-CoA + CoA | cytoplasm | 2.3.1.9 | G_CUI38500__46__1 | -
3-hydroxyacyl-CoA dehydrogenase (3-oxododecanoyl-CoA) | H+ + 3-Oxododecanoyl-CoA + NADH <-> NAD+ + (S)-3-Hydroxydodecanoyl-CoA | cytoplasm | 1.1.1.35, 1.1.1.211 | G_CUJ24889__46__1 or G_CUJ58106__46__1 or G_CUJ74006__46__1 or G_CUJ74006__46__1 or G_CUI26685__46__1 or G_CUJ63999__46__1 | -
Acetyl-CoA C-acyltransferase (dodecanoyl-CoA) (r) | Acetyl-CoA + Dodecanoyl-CoA (n-C12:0CoA) <-> 3-Oxotetradecanoyl-CoA + CoA | cytoplasm | 2.3.1.9, 2.3.1.16 | G_CUI90008__46__1 or G_CUJ58756__46__1 or G_CUJ74016__46__1 or G_CUI33312__46__1 or G_CUI33131__46__1 or G_CUI26739__46__1 or G_CUI26667__46__1 or G_CUJ64644__46__1 or G_CUI38500__46__1 | -
3-hydroxyacyl-CoA dehydrogenase (3-oxotetradecanoyl-CoA) | H+ + 3-Oxotetradecanoyl-CoA + NADH <-> NAD+ + (S)-3-Hydroxytetradecanoyl-CoA | cytoplasm | 1.1.1.35, 1.1.1.211 | G_CUJ24889__46__1 or G_CUJ58106__46__1 or G_CUJ74006__46__1 or G_CUJ74006__46__1 or G_CUI26685__46__1 or G_CUJ63999__46__1 | -
Acetyl-CoA C-acetyltransferase | 2 Acetyl-CoA <-> Acetoacetyl-CoA + CoA | cytoplasm | 2.3.1.9 | G_CUI38500__46__1 | -
3-hydroxyacyl-CoA dehydrogenase (acetoacetyl-CoA) | H+ + Acetoacetyl-CoA + NADH <-> (S)-3-Hydroxybutanoyl-CoA + NAD+ | cytoplasm | 1.1.1.35 | G_CUJ24889__46__1 or G_CUJ58106__46__1 or G_CUI26685__46__1 or G_CUJ63999__46__1 or G_CUJ74006__46__1 or G_CUI38081__46__1 or G_CUI26722__46__1 | -
3-hydroxyacyl-CoA dehydratase (3-hydroxybutanoyl-CoA) | (S)-3-Hydroxybutanoyl-CoA <-> H2O + Crotonoyl-CoA | cytoplasm | 4.2.1.150, 4.2.1.17, 4.2.1.55 | G_CUJ24750__46__1 or G_CUJ24773__46__1 or G_CUJ24773__46__1 or G_CUJ75054__46__1 or G_CUJ75054__46__1 or G_CUJ75054__46__1 or G_CUJ58327__46__1 or G_CUJ58327__46__1 or G_CUJ74006__46__1 or G_CUI26722__46__1 or G_CUI26685__46__1 or G_CUI26412__46__1 or G_CUI72571__46__1 | -
Acyl-CoA dehydrogenase (butanoyl-CoA) | FADH2 + Crotonoyl-CoA -> Butanoyl-CoA + FAD | cytoplasm | - | G_CUJ18018__46__1 | -
Acyl-CoA dehydrogenase (butanoyl-CoA) | Butanoyl-CoA + FAD -> FADH2 + Crotonoyl-CoA | cytoplasm | 1.3.99.3, 1.3.8.1, 1.3.99.-, 1.3.3.6, 1.3.8.7 | G_CUJ18018__46__1 | -
Acetyl-CoA:oxalate CoA-transferase | Acetyl-CoA + Oxalate <-> Acetate + Oxalyl-CoA | cytoplasm | - | G_CUJ24868__46__1 | -

Genes: G_CUJ07905__46__1, G_CUJ48307__46__1, G_CUJ44990__46__1, G_CUI92505__46__1, G_CUJ07453__46__1, G_CUJ24889__46__1, G_CUJ58106__46__1, G_CUJ74006__46__1, G_CUI26685__46__1, G_CUJ63999__46__1, G_CUJ24750__46__1, G_CUJ24773__46__1, G_CUJ75054__46__1, G_CUJ58327__46__1, G_CUI26722__46__1, G_CUI26412__46__1, G_CUI72571__46__1, G_CUJ07532__46__1, G_CUJ07557__46__1, G_CUJ56246__46__1, G_CUI90008__46__1, G_CUJ58756__46__1, G_CUJ74016__46__1, G_CUI33312__46__1, G_CUI33131__46__1, G_CUI26739__46__1, G_CUI26667__46__1, G_CUJ64644__46__1, G_CUI38500__46__1, G_CUJ62076__46__1, G_CUJ35840__46__1, G_CUI65405__46__1, G_CUI41770__46__1, G_CUI38081__46__1, G_CUJ35802__46__1, G_CUJ74028__46__1, G_CUJ64632__46__1, G_CUI26772__46__1, G_CUJ18018__46__1, G_CUJ24868__46__1